One subsystem of Path2Models BMID000000140928, a genome-scale metabolic model of Prochlorococcus marinus (strain NATL2A): 35 reactions and 24 genes.
The model assigns no subsystems; reactions are grouped by the KEGG pathway of their KEGG reaction, so a group may be only a fragment of its pathway. Arrows are two-way because the pipeline did not curate directions.

1. D-fructose-1,6-bisphosphate D-glyceraldehyde-3-phosphate-lyase (glycerone-phosphate-forming), EC 4.1.2.13
   D-fructofuranose 1,6-bisphosphate(4-) <-> D-glyceraldehyde 3-phosphate + glycerone phosphate  (intracellular)
   Genes: PMN2A_0188
   KEGG R01068, R01070

2. D-glyceraldehyde-3-phosphate:NAD+ oxidoreductase (phosphorylating), EC 1.2.1.12, 1.2.1.13, 1.2.1.59
   H(+) + NADH(2-) + 3-phosphonato-D-glyceroyl phosphate(4-) <-> D-glyceraldehyde 3-phosphate + NAD(+) + phosphate  (intracellular)
   Genes: PMN2A_0445 or PMN2A_1350
   KEGG R01061

3. D-glyceraldehyde-3-phosphate aldose-ketose-isomerase, EC 5.3.1.1
   glycerone phosphate <-> D-glyceraldehyde 3-phosphate  (intracellular)
   Genes: PMN2A_0382
   KEGG R01015

4. D-glyceraldehyde-3-phosphate:NADP+ oxidoreductase (phosphorylating), EC 1.2.1.13, 1.2.1.59
   H(+) + 3-phosphonato-D-glyceroyl phosphate(4-) + NADPH <-> NADP(+) + D-glyceraldehyde 3-phosphate + phosphate  (intracellular)
   Genes: PMN2A_1350 or PMN2A_0445
   KEGG R01063

5. Acetaldehyde:NADP+ oxidoreductase, EC 1.2.1.3, 1.2.1.4, 1.2.1.5
   H2O + NADP(+) + acetaldehyde <-> 2 H(+) + acetate + NADPH  (intracellular)
   Genes: PMN2A_1709
   KEGG R00711

6. Acetaldehyde:NAD+ oxidoreductase, EC 1.17.1.4, 1.2.1.18, 1.2.1.19, 1.2.1.21, 1.2.1.22, 1.2.1.24, 1.2.1.28, 1.2.1.3, 1.2.1.31, 1.2.1.32, 1.2.1.36, 1.2.1.39, 1.2.1.41, 1.2.1.46, 1.2.1.47, 1.2.1.48, 1.2.1.5, 1.2.1.69, 1.2.1.8, 1.5.1.12
   H2O + acetaldehyde + NAD(+) <-> 2 H(+) + NADH(2-) + acetate  (intracellular)
   Genes: PMN2A_1709
   KEGG R00710

7. Acetate:CoA ligase (AMP-forming), EC 6.2.1.1
   diphosphate(3-) + AMP + acetyl-CoA(4-) <-> CoA + acetate + ATP  (intracellular)
   Genes: PMN2A_0057
   KEGG R00235

8. Acetate:CoA ligase (ADP-forming), EC 6.2.1.13
   CoA + acetate + ATP <-> acetyl-CoA(4-) + ADP + phosphate  (intracellular)
   Genes: PMN2A_0057
   KEGG R00229

9. acetyl-CoA:enzyme N6-(dihydrolipoyl)lysine S-acetyltransferase, EC 2.3.1.12
   dihydrolipoylprotein + acetyl-CoA(4-) <-> CoA + [Dihydrolipoyllysine-residue acetyltransferase] S-acetyldihydrolipoyllysine  (intracellular)
   Genes: PMN2A_1739 or PMN2A_0281 or PMN2A_0855 or PMN2A_0864
   KEGG R02569

10. R03270, EC 1.2.4.1
   H(+) + [Dihydrolipoyllysine-residue acetyltransferase] S-acetyldihydrolipoyllysine + Thiamine diphosphate <-> 2-Hydroxyethyl-ThPP + Enzyme N6-(lipoyl)lysine  (intracellular)
   Genes: PMN2A_0281 or PMN2A_0855 or PMN2A_0864 or PMN2A_1739
   KEGG R03270

11. pyruvate:thiamin diphosphate acetaldehydetransferase (decarboxylating), EC 1.2.4.1, 2.2.1.6, 4.1.1.1
   H(+) + H(+) + pyruvate + Thiamine diphosphate <-> CO(2) + 2-Hydroxyethyl-ThPP  (intracellular)
   Genes: PMN2A_0281 or PMN2A_0855 or PMN2A_0764 or PMN2A_1858 or PMN2A_0864 or PMN2A_1739
   KEGG R00014

12. pyruvate:ferredoxin 2-oxidoreductase (CoA-acetylating), EC 1.2.7.-, 1.2.7.1
   H(+) + CO(2) + reduced ferredoxin + acetyl-CoA(4-) <-> CoA + oxidized ferredoxin + pyruvate  (intracellular)
   Genes: PMN2A_0281 or PMN2A_0855 or PMN2A_0864 or PMN2A_1739
   KEGG R01196

13. ATP:pyruvate 2-O-phosphotransferase, EC 2.7.1.40
   pyruvate + ATP <-> H(+) + ADP + phosphoenolpyruvate  (intracellular)
   Genes: PMN2A_0295 or PMN2A_1379
   KEGG R00200

14. 2-phospho-D-glycerate hydro-lyase (phosphoenolpyruvate-forming), EC 4.2.1.11
   H2O + phosphoenolpyruvate <-> 2-phospho-D-glycerate  (intracellular)
   Genes: PMN2A_1575
   KEGG R00658

15. 2-Phospho-D-glycerate 2,3-phosphomutase, EC 5.4.2.1, 5.4.2.4
   3-phospho-D-glycerate <-> 2-phospho-D-glycerate  (intracellular)
   Genes: PMN2A_0966 or PMN2A_1847
   KEGG R01518

16. ATP:oxaloacetate carboxy-lyase (transphosphorylating;phosphoenolpyruvate-forming), EC 4.1.1.49
   CO(2) + ADP + phosphoenolpyruvate <-> ATP + oxaloacetate  (intracellular)
   Genes: PMN2A_1147
   KEGG R00341

17. GTP:oxaloacetate carboxy-lyase (adding GTP;phosphoenolpyruvate-forming), EC 4.1.1.32
   H(+) + oxaloacetate + GTP <-> CO(2) + GDP(2-) + phosphoenolpyruvate  (intracellular)
   Genes: PMN2A_1147
   KEGG R00431

18. ITP:oxaloacetate carboxy-lyase (adding ITP; phosphoenolpyruvate-forming), EC 4.1.1.32, 4.1.1.49
   H(+) + CO(2) + phosphoenolpyruvate + IDP <-> ITP(3-) + oxaloacetate  (intracellular)
   Genes: PMN2A_1147
   KEGG R00726

19. (S)-Lactate:NAD+ oxidoreductase, EC 1.1.1.27
   H(+) + NADH(2-) + pyruvate <-> (S)-lactate + NAD(+)  (intracellular)
   Genes: PMN2A_1172
   KEGG R00703

20. enzyme N6-(dihydrolipoyl)lysine:NAD+ oxidoreductase, EC 1.8.1.4
   H(+) + NADH(2-) + Enzyme N6-(lipoyl)lysine <-> dihydrolipoylprotein + NAD(+)  (intracellular)
   Genes: PMN2A_0864 or PMN2A_0281 or PMN2A_0855 or PMN2A_1739
   KEGG R07618

21. D-Fructose-1,6-bisphosphate 1-phosphohydrolase, EC 3.1.3.11
   H2O + D-fructofuranose 1,6-bisphosphate(4-) <-> beta-D-fructofuranose 6-phosphate(2-) + phosphate  (intracellular)
   Genes: PMN2A_0173
   KEGG R00762, R04780

22. alpha-D-Glucose 6-phosphate ketol-isomerase, EC 5.3.1.9
   beta-D-fructofuranose 6-phosphate(2-) <-> alpha-D-glucose 6-phosphate(2-)  (intracellular)
   Genes: PMN2A_0320
   KEGG R02740

23. alpha-D-Glucose 1-phosphate 1,6-phosphomutase, EC 5.4.2.10, 5.4.2.2, 5.4.2.5, 5.4.2.6, 5.4.2.8
   alpha-D-glucose 6-phosphate(2-) <-> alpha-D-glucose 1-phosphate(2-)  (intracellular)
   Genes: PMN2A_1440
   KEGG R00959

24. alpha-D-Glucose 6-phosphate ketol-isomerase, EC 5.1.3.15, 5.3.1.9
   alpha-D-glucose 6-phosphate(2-) <-> beta-D-glucose 6-phosphate(2-)  (intracellular)
   Genes: PMN2A_0320
   KEGG R02739

25. D-glucose-6-phosphate aldose-ketose-isomerase, EC 5.3.1.9
   beta-D-fructofuranose 6-phosphate(2-) <-> beta-D-glucose 6-phosphate(2-)  (intracellular)
   Genes: PMN2A_0320
   KEGG R00771, R03321

26. ATP:beta-D-glucose 6-phosphotransferase, EC 2.7.1.1, 2.7.1.2
   H(+) + beta-D-glucose 6-phosphate(2-) + ADP <-> beta-D-glucose + ATP  (intracellular)
   Genes: PMN2A_0032
   KEGG R01600

27. Polyphosphate:D-glucose 6-phosphotransferase, EC 2.7.1.63
   beta-D-glucose + an oligophosphate <-> an oligophosphate + beta-D-glucose 6-phosphate(2-)  (intracellular)
   Genes: PMN2A_0032
   KEGG R02187

28. Polyphosphate:D-glucose 6-phosphotransferase, EC 2.7.1.63
   an oligophosphate + alpha-D-glucose <-> an oligophosphate + alpha-D-glucose 6-phosphate(2-)  (intracellular)
   Genes: PMN2A_0032
   KEGG R02189

29. ATP:alpha-D-glucose 6-phosphotransferase, EC 2.7.1.1, 2.7.1.2
   H(+) + alpha-D-glucose 6-phosphate(2-) + ADP <-> ATP + alpha-D-glucose  (intracellular)
   Genes: PMN2A_0032
   KEGG R01786

30. alpha-D-Glucose 6-phosphate phosphohydrolase, EC 3.1.3.9
   H2O + alpha-D-glucose 6-phosphate(2-) <-> phosphate + alpha-D-glucose  (intracellular)
   Genes: PMN2A_0032
   KEGG R01788

31. ADP:D-glucose 6-phosphotransferase, EC 2.7.1.147
   H(+) + AMP + alpha-D-glucose 6-phosphate(2-) <-> ADP + alpha-D-glucose  (intracellular)
   Genes: PMN2A_0032
   KEGG R09085

32. ADP:D-glucose 6-phosphotransferase, EC 2.7.1.147
   H(+) + AMP + beta-D-glucose 6-phosphate(2-) <-> beta-D-glucose + ADP  (intracellular)
   Genes: PMN2A_0032
   KEGG R09086

33. ATP:D-fructose-6-phosphate 1-phosphotransferase, EC 2.7.1.11
   H(+) + D-fructofuranose 1,6-bisphosphate(4-) + ADP <-> ATP + beta-D-fructofuranose 6-phosphate(2-)  (intracellular)
   Genes: PMN2A_0173
   KEGG R00756, R04779

34. ADP:D-fructose-6-phosphate 1-phosphotransferase, EC 2.7.1.146
   H(+) + AMP + D-fructofuranose 1,6-bisphosphate(4-) <-> ADP + beta-D-fructofuranose 6-phosphate(2-)  (intracellular)
   Genes: PMN2A_0173
   KEGG R05805, R09084

35. ATP:3-phospho-D-glycerate 1-phosphotransferase, EC 2.7.2.3
   3-phosphonato-D-glyceroyl phosphate(4-) + ADP <-> 3-phospho-D-glycerate + ATP  (intracellular)
   Genes: PMN2A_1562
   KEGG R01512

Genes: PMN2A_0188, PMN2A_1709, PMN2A_0281, PMN2A_0855, PMN2A_0764, PMN2A_1858, PMN2A_0864, PMN2A_1739, PMN2A_0295, PMN2A_1379, PMN2A_1575, PMN2A_0966, PMN2A_1847, PMN2A_0445, PMN2A_1350, PMN2A_0382, PMN2A_0173, PMN2A_0320, PMN2A_1440, PMN2A_0032, PMN2A_1562, PMN2A_0057, PMN2A_1172, PMN2A_1147

Subsystem: Glycolysis / Gluconeogenesis